# Biosynthesis of secondary metabolites - Crystallibacter crystallopoietes (part 3 of 3)
KEGG pathway acry01110
Organism: Crystallibacter crystallopoietes (Prokaryotes > Bacteria > Actinomycetota > Crystallibacter)
Genes are placed on KEGG's reference pathway by orthology. The organism may not use every step.

Further reactions:
* sn-Glycerol 3-phosphate <=> Glycerone phosphate. sn-Glycerol 3-phosphate + FAD <=> Glycerone phosphate + FADH2 (R00848, EC 1.1.5.3). Catalysed by glycerol-3-phosphate dehydrogenase: AC20117_00965.
* D-Ribulose 5-phosphate <=> D-Xylulose 5-phosphate (R01529, EC 5.1.3.1). Catalysed by ribulose-phosphate 3-epimerase: AC20117_17830.
* 2-Polyprenyl-6-methoxy-1,4-benzoquinone <=> 2-Polyprenyl-3-methyl-6-methoxy-1,4-benzoquinone. 2-Polyprenyl-6-methoxy-1,4-benzoquinone + S-Adenosyl-L-methionine <=> 2-Polyprenyl-3-methyl-6-methoxy-1,4-benzoquinone + S-Adenosyl-L-homocysteine (R08774). Catalysed by demethylmenaquinone methyltransferase / 2-methoxy-6-polyprenyl-1,4-benzoquinol methylase: AC20117_02245.
* D-Fructose 6-phosphate <=> D-Fructose 1,6-bisphosphate. ATP + D-Fructose 6-phosphate <=> ADP + D-Fructose 1,6-bisphosphate (R00756, EC 2.7.1.11). Catalysed by ATP-dependent phosphofructokinase / diphosphate-dependent phosphofructokinase: AC20117_01760.
* D-Fructose 1,6-bisphosphate <=> Glycerone phosphate + D-Glyceraldehyde 3-phosphate (R01068, EC 4.1.2.13). Catalysed by fructose-bisphosphate aldolase, class II: AC20117_08295.
* D-Glyceraldehyde 3-phosphate <=> Glycerone phosphate (R01015, EC 5.3.1.1). Catalysed by triosephosphate isomerase (TIM): AC20117_18210.
* D-Glyceraldehyde 3-phosphate <=> 3-Phospho-D-glyceroyl phosphate. D-Glyceraldehyde 3-phosphate + Orthophosphate + NAD+ <=> 3-Phospho-D-glyceroyl phosphate + NADH + H+ (R01061, EC 1.2.1.12). Catalysed by glyceraldehyde 3-phosphate dehydrogenase (phosphorylating): AC20117_04110, AC20117_18200, AC20117_19890.
* D-Glyceraldehyde 3-phosphate + D-Fructose 6-phosphate <=> D-Erythrose 4-phosphate + D-Xylulose 5-phosphate. D-Fructose 6-phosphate + D-Glyceraldehyde 3-phosphate <=> D-Erythrose 4-phosphate + D-Xylulose 5-phosphate (R01067, EC 2.2.1.1). Catalysed by transketolase: AC20117_09295, AC20117_09300, AC20117_18250.
* D-Glyceraldehyde 3-phosphate + Sedoheptulose 7-phosphate <=> D-Xylulose 5-phosphate + D-Ribose 5-phosphate. Sedoheptulose 7-phosphate + D-Glyceraldehyde 3-phosphate <=> D-Ribose 5-phosphate + D-Xylulose 5-phosphate (R01641, EC 2.2.1.1). Catalysed by transketolase: AC20117_09295, AC20117_09300, AC20117_18250.
* D-Ribose 5-phosphate <=> 5-Phospho-alpha-D-ribose 1-diphosphate. ATP + D-Ribose 5-phosphate <=> AMP + 5-Phospho-alpha-D-ribose 1-diphosphate (R01049, EC 2.7.6.1). Catalysed by ribose-phosphate pyrophosphokinase: AC20117_14300, AC20117_22595.
* D-Ribose 5-phosphate <=> D-Ribulose 5-phosphate (R01056, EC 5.3.1.6). Catalysed by ribose 5-phosphate isomerase B: AC20117_09270, AC20117_19655.
* D-Glyceraldehyde 3-phosphate + Sedoheptulose 7-phosphate <=> D-Erythrose 4-phosphate + D-Fructose 6-phosphate. Sedoheptulose 7-phosphate + D-Glyceraldehyde 3-phosphate <=> D-Erythrose 4-phosphate + D-Fructose 6-phosphate (R08575, EC 2.2.1.2). Catalysed by transaldolase: AC20117_18245.
* D-Fructose 6-phosphate <=> D-Fructose 1,6-bisphosphate. D-Fructose 1,6-bisphosphate + H2O <=> D-Fructose 6-phosphate + Orthophosphate (R00762, EC 3.1.3.11). Catalysed by fructose-1,6-bisphosphatase II: AC20117_13975.
* D-Fructose 6-phosphate <=> D-Fructose 1,6-bisphosphate. Diphosphate + D-Fructose 6-phosphate <=> Orthophosphate + D-Fructose 1,6-bisphosphate (R00764, EC 2.7.1.90). Catalysed by ATP-dependent phosphofructokinase / diphosphate-dependent phosphofructokinase: AC20117_01760.
* L-2-Aminoadipate <=> 2-Oxoadipate. L-2-Aminoadipate + 2-Oxoglutarate <=> 2-Oxoadipate + L-Glutamate (R01939, EC 2.6.1.39). Catalysed by 2-aminoadipate transaminase: AC20117_04250, AC20117_05305, AC20117_15015.
* 2-Oxoadipate <=> Glutaryl-CoA. 2-Oxoadipate + CoA + NAD+ <=> Glutaryl-CoA + CO2 + NADH + H+ (R01933, EC 1.2.1.-). Catalysed by dihydrolipoyl dehydrogenase: AC20117_17485.
* Glutaryl-CoA <=> Crotonoyl-CoA. Glutaryl-CoA + Electron-transferring flavoprotein <=> Crotonoyl-CoA + Reduced electron-transferring flavoprotein + CO2 (R02488, EC 1.3.8.6). Catalysed by glutaryl-CoA dehydrogenase: AC20117_03885, AC20117_05240, AC20117_06900, AC20117_09920, AC20117_12235, AC20117_12310.
* Indole <=> L-Tryptophan. L-Serine + Indole <=> L-Tryptophan + H2O (R00674, EC 4.2.1.20). Catalysed by tryptophan synthase alpha chain: AC20117_17915; tryptophan synthase beta chain: AC20117_17910.
* meso-2,6-Diaminoheptanedioate <=> L-2-Amino-6-oxoheptanedioate. meso-2,6-Diaminoheptanedioate + NADP+ + H2O <=> L-2-Amino-6-oxoheptanedioate + Ammonia + NADPH + H+ (R02755, EC 1.4.1.16). Catalysed by diaminopimelate dehydrogenase: AC20117_19940.
* Agmatine <=> N-Carbamoylputrescine. Agmatine + H2O <=> N-Carbamoylputrescine + Ammonia (R01416, EC 3.5.3.12). Catalysed by agmatine deiminase: AC20117_13160.
* Propanoyl-CoA <=> (S)-Methylmalonyl-CoA. ATP + Propanoyl-CoA + HCO3- <=> ADP + Orthophosphate + (S)-Methylmalonyl-CoA (R01859, EC 6.4.1.3). Catalysed by acetyl-CoA/propionyl-CoA/long-chain acyl-CoA carboxylase, biotin carboxylase, biotin carboxyl carrier protein: AC20117_06515, AC20117_16000; propionyl-CoA/long-chain acyl-CoA carboxylase carboxyl transferase subunit: AC20117_16055.
* Prephenate <=> 3-(4-Hydroxyphenyl)pyruvate. Prephenate + NAD+ <=> 3-(4-Hydroxyphenyl)pyruvate + CO2 + NADH + H+ (R01728, EC 1.3.1.12). Catalysed by prephenate dehydrogenase: AC20117_17140.
* Isocitrate <=> Oxalosuccinate. Isocitrate + NADP+ <=> Oxalosuccinate + NADPH + H+ (R01899, EC 1.1.1.42). Catalysed by isocitrate dehydrogenase: AC20117_13475.
* Oxalosuccinate <=> 2-Oxoglutarate. Oxalosuccinate <=> 2-Oxoglutarate + CO2 (R00268, EC 1.1.1.42). Catalysed by isocitrate dehydrogenase: AC20117_13475.
* (S)-Malate <=> Oxaloacetate. (S)-Malate + Quinone <=> Oxaloacetate + Hydroquinone (R00361, EC 1.1.5.4). Catalysed by malate dehydrogenase (quinone): AC20117_21325.
* (S)-Malate <=> Fumarate. (S)-Malate <=> Fumarate + H2O (R01082, EC 4.2.1.2). Catalysed by fumarate hydratase, class II: aspA (AC20117_13960).
* D-Glucose 1-phosphate <=> alpha-D-Glucose 6-phosphate (R00959, EC 5.4.2.2). Catalysed by phosphoglucomutase: AC20117_07630.
* alpha-D-Glucose 6-phosphate <=> beta-D-Glucose 6-phosphate (R02739, EC 5.3.1.9). Catalysed by glucose-6-phosphate isomerase: AC20117_18240.
* beta-D-Glucose 6-phosphate <=> D-Glucono-1,5-lactone 6-phosphate. beta-D-Glucose 6-phosphate + NADP+ <=> D-Glucono-1,5-lactone 6-phosphate + NADPH + H+ (R02736, EC 1.1.1.363, 1.1.1.49). Catalysed by glucose-6-phosphate 1-dehydrogenase: AC20117_18235, AC20117_20105.
* D-Glucono-1,5-lactone 6-phosphate <=> 6-Phospho-D-gluconate. D-Glucono-1,5-lactone 6-phosphate + H2O <=> 6-Phospho-D-gluconate (R02035, EC 3.1.1.31). Catalysed by 6-phosphogluconolactonase: AC20117_18225.
* 6-Phospho-D-gluconate <=> D-Ribulose 5-phosphate. 6-Phospho-D-gluconate + NADP+ <=> D-Ribulose 5-phosphate + CO2 + NADPH + H+ (R01528, EC 1.1.1.44). Catalysed by 6-phosphogluconate dehydrogenase: AC20117_07365, AC20117_19945.
* 6-Phospho-D-gluconate <=> D-Ribulose 5-phosphate. 6-Phospho-D-gluconate + NAD+ <=> D-Ribulose 5-phosphate + CO2 + NADH + H+ (R10221, EC 1.1.1.343). Catalysed by 6-phosphogluconate dehydrogenase: AC20117_07365, AC20117_19945.
* beta-D-Glucose 6-phosphate <=> D-Glucono-1,5-lactone 6-phosphate. beta-D-Glucose 6-phosphate + NAD+ <=> D-Glucono-1,5-lactone 6-phosphate + NADH + H+ (R10907, EC 1.1.1.363). Catalysed by glucose-6-phosphate 1-dehydrogenase: AC20117_18235, AC20117_20105.
* alpha-D-Glucose 6-phosphate <=> beta-D-Fructose 6-phosphate (R02740, EC 5.3.1.9). Catalysed by glucose-6-phosphate isomerase: AC20117_18240.
* alpha-D-Glucose 6-phosphate <=> D-Fructose 6-phosphate (R13199, EC 5.3.1.9). Catalysed by glucose-6-phosphate isomerase: AC20117_18240.
* D-Glucose 1-phosphate <=> D-Glucose 6-phosphate (R08639, EC 5.4.2.2). Catalysed by phosphoglucomutase: AC20117_07630.
* D-Glucose 6-phosphate <=> D-Glucose. ATP + D-Glucose <=> ADP + D-Glucose 6-phosphate (R00299, EC 2.7.1.2). Catalysed by glucokinase: AC20117_15470.
* D-Gluconic acid <=> 6-Phospho-D-gluconate. ATP + D-Gluconic acid <=> ADP + 6-Phospho-D-gluconate (R01737, EC 2.7.1.12). Catalysed by gluconokinase: AC20117_19735.
* D-Glucose 6-phosphate <=> D-Fructose 6-phosphate (R00771, EC 5.3.1.9). Catalysed by glucose-6-phosphate isomerase: AC20117_18240.
* D-Glucose 6-phosphate <=> 1D-myo-Inositol 3-phosphate (R07324, EC 5.5.1.4). Catalysed by myo-inositol-1-phosphate synthase: AC20117_01310, AC20117_06400.
* 1D-myo-Inositol 3-phosphate <=> myo-Inositol. 1D-myo-Inositol 3-phosphate + H2O <=> myo-Inositol + Orthophosphate (R01187, EC 3.1.3.25). Catalysed by myo-inositol-1(or 4)-monophosphatase: AC20117_07505.
* myo-Inositol <=> 2,4,6/3,5-Pentahydroxycyclohexanone. myo-Inositol + NAD+ <=> 2,4,6/3,5-Pentahydroxycyclohexanone + NADH + H+ (R01183, EC 1.1.1.18). Catalysed by myo-inositol 2-dehydrogenase / D-chiro-inositol 1-dehydrogenase: AC20117_15435, AC20117_15445, AC20117_15505, AC20117_15545, AC20117_15580, AC20117_15590, AC20117_15600.
* Starch <=> D-Glucose 1-phosphate. Starch + Orthophosphate <=> Amylose + D-Glucose 1-phosphate (R02111, EC 2.4.1.1). Catalysed by glycogen phosphorylase: AC20117_10405; 4-alpha-glucanotransferase: AC20117_04295.
* Starch <=> Maltose + Dextrin. Starch <=> Dextrin + Maltose (R02112, EC 3.2.1.1, 3.2.1.133). Catalysed by cyclomaltodextrinase / maltogenic alpha-amylase / neopullulanase: AC20117_11750; maltose alpha-D-glucosyltransferase / alpha-amylase: AC20117_10415.
* Maltodextrin <=> Maltose. Maltodextrin + H2O <=> Maltose (R11262, EC 3.2.1.1, 3.2.1.133). Catalysed by cyclomaltodextrinase / maltogenic alpha-amylase / neopullulanase: AC20117_11750; maltose alpha-D-glucosyltransferase / alpha-amylase: AC20117_10415.
* alpha,alpha-Trehalose <=> D-Glucose. alpha,alpha-Trehalose + Orthophosphate <=> D-Glucose + beta-D-Glucose 1-phosphate (R02727, EC 2.4.1.64). Catalysed by alpha,alpha-trehalose phosphorylase: AC20117_09185.
* L-Homoserine <=> O-Succinyl-L-homoserine. Succinyl-CoA + L-Homoserine <=> CoA + O-Succinyl-L-homoserine (R01777, EC 2.3.1.46). Catalysed by homoserine O-acetyltransferase/O-succinyltransferase: AC20117_16290.
* O-Succinyl-L-homoserine <=> Succinate + L-Cystathionine. O-Succinyl-L-homoserine + L-Cysteine <=> L-Cystathionine + Succinate (R03260, EC 2.5.1.48). Catalysed by cystathionine gamma-synthase: AC20117_01950, AC20117_10290.
* Succinate <=> Succinyl-CoA. ATP + Succinate + CoA <=> ADP + Orthophosphate + Succinyl-CoA (R00405, EC 6.2.1.5). Catalysed by succinyl-CoA synthetase alpha subunit: AC20117_10890; succinyl-CoA synthetase beta subunit: AC20117_10885.
* Succinate <=> Fumarate. Quinone + Succinate <=> Hydroquinone + Fumarate (R02164, EC 1.3.5.1). Catalysed by succinate dehydrogenase flavoprotein subunit: AC20117_05860, AC20117_13695; succinate dehydrogenase iron-sulfur subunit: AC20117_13690; succinate dehydrogenase cytochrome b subunit: AC20117_13705; succinate dehydrogenase membrane anchor subunit: AC20117_13700.
* L-Threonine <=> Glycine. L-Threonine <=> Glycine + Acetaldehyde (R00751, EC 4.1.2.48). Catalysed by threonine aldolase: AC20117_17715.
* L-Threonine <=> 2-Oxobutanoate. L-Threonine <=> 2-Oxobutanoate + Ammonia (R00996, EC 4.3.1.19). Catalysed by threonine dehydratase: AC20117_13865.
* Penicillin <=> 6-Aminopenicillanate. Penicillin + H2O <=> Carboxylate + 6-Aminopenicillanate (R02170, EC 3.5.1.11). Catalysed by penicillin G amidase: AC20117_12880.
* Fe-coproporphyrin III <=> Coproporphyrin III. Fe-coproporphyrin III + 2 H+ <=> Coproporphyrin III + Fe2+ (R11329, EC 4.99.1.9). Catalysed by protoporphyrin/coproporphyrin ferrochelatase: AC20117_00510.
* Aminofructose 6-phosphate <=> Iminoerythrose 4-phosphate. Aminofructose 6-phosphate + D-Ribose 5-phosphate <=> Iminoerythrose 4-phosphate + Sedoheptulose 7-phosphate (R06590, EC 2.2.1.1). Catalysed by transketolase: AC20117_09295, AC20117_09300, AC20117_18250.
* Cadaverine <=> 5-Aminopentanal. Cadaverine + H2O + Oxygen <=> 5-Aminopentanal + Ammonia + Hydrogen peroxide (R06740, EC 1.4.3.21). Catalysed by primary-amine oxidase: AC20117_21450.
* AMP <=> ADP. ATP + AMP <=> 2 ADP (R00127, EC 2.7.4.3). Catalysed by adenylate kinase: AC20117_01455.
* IMP <=> 1-(5'-Phosphoribosyl)-5-formamido-4-imidazolecarboxamide. IMP + H2O <=> 1-(5'-Phosphoribosyl)-5-formamido-4-imidazolecarboxamide (R01127, EC 3.5.4.10). Catalysed by phosphoribosylaminoimidazolecarboxamide formyltransferase / IMP cyclohydrolase: AC20117_13465.
* IMP <=> Xanthosine 5'-phosphate. IMP + NAD+ + H2O <=> Xanthosine 5'-phosphate + NADH + H+ (R01130, EC 1.1.1.205). Catalysed by IMP dehydrogenase: AC20117_00970, AC20117_00980.
* Xanthosine 5'-phosphate <=> Xanthine. Xanthosine 5'-phosphate + Diphosphate <=> Xanthine + 5-Phospho-alpha-D-ribose 1-diphosphate (R02142, EC 2.4.2.8). Catalysed by hypoxanthine phosphoribosyltransferase: AC20117_07760.
* Xanthosine 5'-phosphate <=> Xanthosine. Xanthosine 5'-phosphate + H2O <=> Xanthosine + Orthophosphate (R02719, EC 3.1.3.5). Catalysed by 5'-nucleotidase: AC20117_08280; 5'/3'-nucleotidase: AC20117_15360.
* Xanthosine <=> Xanthine. Xanthosine + H2O <=> Xanthine + D-Ribose (R02143, EC 3.2.2.1). Catalysed by purine nucleosidase: AC20117_17675.
* Xanthosine <=> Xanthine. Xanthosine + Orthophosphate <=> Xanthine + alpha-D-Ribose 1-phosphate (R02297, EC 2.4.2.1). Catalysed by purine-nucleoside phosphorylase: AC20117_15945.
* L-Asparagine <=> L-Aspartate. L-Asparagine + H2O <=> L-Aspartate + Ammonia (R00485, EC 3.5.1.1). Catalysed by L-asparaginase: AC20117_08870, AC20117_11505, AC20117_22990.
* Sulfate <=> Adenylyl sulfate. ATP + Sulfate <=> Diphosphate + Adenylyl sulfate (R00529, EC 2.7.7.4). Catalysed by sulfate adenylyltransferase subunit 1: AC20117_02190; sulfate adenylyltransferase subunit 2: AC20117_02195.
* N-Acetylornithine <=> L-Ornithine. N-Acetylornithine + H2O <=> Acetate + L-Ornithine (R00669, EC 3.5.1.16). Catalysed by acetylornithine deacetylase: AC20117_14335, AC20117_15220.
* Ethanol <=> Acetaldehyde. Ethanol + NADP+ <=> Acetaldehyde + NADPH + H+ (R00746, EC 1.1.1.2). Catalysed by alcohol dehydrogenase (NADP+): AC20117_11905, AC20117_21805.
* Ethanol <=> Acetaldehyde. Ethanol + NAD+ <=> Acetaldehyde + NADH + H+ (R00754, EC 1.1.1.1). Catalysed by S-(hydroxymethyl)glutathione dehydrogenase / alcohol dehydrogenase: AC20117_09220, AC20117_09225.
* 5-Phosphoribosylamine <=> 5-Phospho-alpha-D-ribose 1-diphosphate. 5-Phosphoribosylamine + Diphosphate + L-Glutamate <=> L-Glutamine + 5-Phospho-alpha-D-ribose 1-diphosphate + H2O (R01072, EC 2.4.2.14). Catalysed by amidophosphoribosyltransferase: AC20117_02770.
* L-Leucine <=> 4-Methyl-2-oxopentanoate. L-Leucine + 2-Oxoglutarate <=> 4-Methyl-2-oxopentanoate + L-Glutamate (R01090, EC 2.6.1.42). Catalysed by branched-chain amino acid aminotransferase: AC20117_06805, AC20117_20345.
* Butanoyl-CoA <=> Crotonoyl-CoA. Butanoyl-CoA + FAD <=> FADH2 + Crotonoyl-CoA (R01175, EC 1.3.3.6, 1.3.8.7). Catalysed by acyl-CoA oxidase: AC20117_18450; acyl-CoA dehydrogenase: AC20117_06890.
* alpha-D-Glucose <=> beta-D-Glucose (R01602, EC 5.1.3.3). Catalysed by aldose 1-epimerase: AC20117_13855.
* beta-D-Glucose <=> beta-D-Glucose 6-phosphate. ATP + beta-D-Glucose <=> ADP + beta-D-Glucose 6-phosphate (R01600, EC 2.7.1.2). Catalysed by glucokinase: AC20117_15470.
* beta-D-Glucose <=> beta-D-Glucose 6-phosphate. Polyphosphate + beta-D-Glucose <=> Polyphosphate + beta-D-Glucose 6-phosphate (R02187, EC 2.7.1.63). Catalysed by polyphosphate glucokinase: AC20117_17390.
* Apo-[acyl-carrier protein] <=> Acyl-carrier protein. CoA + Apo-[acyl-carrier protein] <=> Adenosine 3',5'-bisphosphate + Acyl-carrier protein (R01625, EC 2.7.8.7). Catalysed by holo-[acyl-carrier protein] synthase: AC20117_01255.
* alpha-D-Glucose <=> alpha-D-Glucose 6-phosphate. ATP + alpha-D-Glucose <=> ADP + alpha-D-Glucose 6-phosphate (R01786, EC 2.7.1.2). Catalysed by glucokinase: AC20117_15470.
* alpha-D-Glucose <=> alpha-D-Glucose 6-phosphate. Polyphosphate + alpha-D-Glucose <=> Polyphosphate + alpha-D-Glucose 6-phosphate (R02189, EC 2.7.1.63). Catalysed by polyphosphate glucokinase: AC20117_17390.
* N-Acetylornithine <=> N-Acetyl-L-glutamate 5-semialdehyde. N-Acetylornithine + 2-Oxoglutarate <=> N-Acetyl-L-glutamate 5-semialdehyde + L-Glutamate (R02283, EC 2.6.1.11). Catalysed by acetylornithine/N-succinyldiaminopimelate aminotransferase: argD (AC20117_16965).
* Prunasin <=> Mandelonitrile. Prunasin + H2O <=> Mandelonitrile + D-Glucose (R02558, EC 3.2.1.21). Catalysed by beta-glucosidase: AC20117_17160; beta-glucosidase: AC20117_01565, AC20117_16380.
* (R,R)-Butane-2,3-diol <=> (R)-Acetoin. (R,R)-Butane-2,3-diol + NAD+ <=> (R)-Acetoin + NADH + H+ (R02946, EC 1.1.1.4). Catalysed by (R,R)-butanediol dehydrogenase / meso-butanediol dehydrogenase / diacetyl reductase: AC20117_09530.
* Prunasin <=> Amygdalin. Prunasin + D-Glucose <=> Amygdalin + H2O (R02985, EC 3.2.1.21). Catalysed by beta-glucosidase: AC20117_17160; beta-glucosidase: AC20117_01565, AC20117_16380.
* (S)-3-Hydroxybutanoyl-CoA <=> Crotonoyl-CoA. (S)-3-Hydroxybutanoyl-CoA <=> Crotonoyl-CoA + H2O (R03026, EC 4.2.1.150). Catalysed by short-chain-enoyl-CoA hydratase: AC20117_02420, AC20117_07510.
* (S)-2-Methylbutanoyl-CoA <=> 2-Methylbut-2-enoyl-CoA. (S)-2-Methylbutanoyl-CoA + Acceptor <=> 2-Methylbut-2-enoyl-CoA + Reduced acceptor (R03172, EC 1.3.8.5, 1.3.8.7). Catalysed by acyl-CoA dehydrogenase: AC20117_06890; short-chain 2-methylacyl-CoA dehydrogenase: AC20117_16525.
* Links (S)-2-Methylbutanoyl-CoA and CoA. (S)-2-Methylbutanoyl-CoA + Enzyme N6-(dihydrolipoyl)lysine <=> CoA + [Dihydrolipoyllysine-residue (2-methylpropanoyl)transferase] S-(2-methylbutanoyl)dihydrolipoyllysine (R03174, EC 2.3.1.168). Catalysed by 2-oxoisovalerate dehydrogenase E2 component (dihydrolipoyl transacylase): AC20117_02315, AC20117_05320, AC20117_16500.
* 5-Phosphoribosylamine <=> 5'-Phosphoribosylglycinamide. ATP + 5-Phosphoribosylamine + Glycine <=> ADP + Orthophosphate + 5'-Phosphoribosylglycinamide (R04144, EC 6.3.4.13). Catalysed by phosphoribosylamine---glycine ligase: AC20117_02750.
* 5'-Phosphoribosylglycinamide <=> 5'-Phosphoribosyl-N-formylglycinamide. 10-Formyltetrahydrofolate + 5'-Phosphoribosylglycinamide <=> Tetrahydrofolate + 5'-Phosphoribosyl-N-formylglycinamide (R04325, EC 2.1.2.2). Catalysed by phosphoribosylglycinamide formyltransferase 1: AC20117_13445.
* 5'-Phosphoribosyl-N-formylglycinamide <=> 2-(Formamido)-N1-(5'-phosphoribosyl)acetamidine. ATP + 5'-Phosphoribosyl-N-formylglycinamide + L-Glutamine + H2O <=> ADP + Orthophosphate + 2-(Formamido)-N1-(5'-phosphoribosyl)acetamidine + L-Glutamate (R04463, EC 6.3.5.3). Catalysed by phosphoribosylformylglycinamidine synthase subunit PurS: AC20117_08470; phosphoribosylformylglycinamidine synthase subunit PurQ / glutaminase: AC20117_08465; phosphoribosylformylglycinamidine synthase subunit PurL: AC20117_08460.
* 2-(Formamido)-N1-(5'-phosphoribosyl)acetamidine <=> Aminoimidazole ribotide. ATP + 2-(Formamido)-N1-(5'-phosphoribosyl)acetamidine <=> ADP + Orthophosphate + Aminoimidazole ribotide (R04208, EC 6.3.3.1). Catalysed by phosphoribosylformylglycinamidine cyclo-ligase: AC20117_02775.
* Aminoimidazole ribotide <=> 5-Carboxyamino-1-(5-phospho-D-ribosyl)imidazole. ATP + Aminoimidazole ribotide + HCO3- <=> ADP + Orthophosphate + 5-Carboxyamino-1-(5-phospho-D-ribosyl)imidazole (R07404, EC 6.3.4.18). Catalysed by 5-(carboxyamino)imidazole ribonucleotide synthase: AC20117_14000.
* 5-Carboxyamino-1-(5-phospho-D-ribosyl)imidazole <=> 1-(5-Phospho-D-ribosyl)-5-amino-4-imidazolecarboxylate (R07405, EC 5.4.99.18). Catalysed by 5-(carboxyamino)imidazole ribonucleotide mutase: AC20117_13995.
* 1-(5-Phospho-D-ribosyl)-5-amino-4-imidazolecarboxylate <=> 1-(5'-Phosphoribosyl)-5-amino-4-(N-succinocarboxamide)-imidazole. ATP + 1-(5-Phospho-D-ribosyl)-5-amino-4-imidazolecarboxylate + L-Aspartate <=> ADP + Orthophosphate + 1-(5'-Phosphoribosyl)-5-amino-4-(N-succinocarboxamide)-imidazole (R04591, EC 6.3.2.6). Catalysed by phosphoribosylaminoimidazole-succinocarboxamide synthase: AC20117_02745.
* 1-(5'-Phosphoribosyl)-5-amino-4-(N-succinocarboxamide)-imidazole <=> 1-(5'-Phosphoribosyl)-5-amino-4-imidazolecarboxamide. 1-(5'-Phosphoribosyl)-5-amino-4-(N-succinocarboxamide)-imidazole <=> Fumarate + 1-(5'-Phosphoribosyl)-5-amino-4-imidazolecarboxamide (R04559, EC 4.3.2.2). Catalysed by adenylosuccinate lyase: AC20117_05370.
* 1-(5'-Phosphoribosyl)-5-amino-4-imidazolecarboxamide <=> 1-(5'-Phosphoribosyl)-5-formamido-4-imidazolecarboxamide. 10-Formyltetrahydrofolate + 1-(5'-Phosphoribosyl)-5-amino-4-imidazolecarboxamide <=> Tetrahydrofolate + 1-(5'-Phosphoribosyl)-5-formamido-4-imidazolecarboxamide (R04560, EC 2.1.2.3). Catalysed by phosphoribosylaminoimidazolecarboxamide formyltransferase / IMP cyclohydrolase: AC20117_13465.
* 2-Octaprenyl-6-methoxy-1,4-benzoquinone <=> 2-Octaprenyl-3-methyl-6-methoxy-1,4-benzoquinone. 2-Octaprenyl-6-methoxy-1,4-benzoquinone + S-Adenosyl-L-methionine <=> 2-Octaprenyl-3-methyl-6-methoxy-1,4-benzoquinone + S-Adenosyl-L-homocysteine (R04990). Catalysed by demethylmenaquinone methyltransferase / 2-methoxy-6-polyprenyl-1,4-benzoquinol methylase: AC20117_02245.
* 2-Octaprenyl-3-methyl-5-hydroxy-6-methoxy-1,4-benzoquinone <=> Ubiquinone-8. 2-Octaprenyl-3-methyl-5-hydroxy-6-methoxy-1,4-benzoquinone + S-Adenosyl-L-methionine <=> Ubiquinone-8 + S-Adenosyl-L-homocysteine (R05614, EC 2.1.1.64). Catalysed by 2-polyprenyl-6-hydroxyphenyl methylase / 3-demethylubiquinone-9 3-methyltransferase: AC20117_04160.
* meso-2,3-Butanediol <=> (S)-Acetoin. meso-2,3-Butanediol + NAD+ <=> (S)-Acetoin + NADH + H+ (R10504, EC 1.1.1.-). Catalysed by (R,R)-butanediol dehydrogenase / meso-butanediol dehydrogenase / diacetyl reductase: AC20117_09530.
* Very-long-chain acyl-CoA <=> Very-long-chain alpha-carboxyacyl-CoA. ATP + Very-long-chain acyl-CoA + HCO3- <=> ADP + Orthophosphate + Very-long-chain alpha-carboxyacyl-CoA (R13256, EC 6.4.1.-). Catalysed by acetyl-CoA/propionyl-CoA/long-chain acyl-CoA carboxylase, biotin carboxylase, biotin carboxyl carrier protein: AC20117_06515, AC20117_16000; propionyl-CoA/long-chain acyl-CoA carboxylase carboxyl transferase subunit: AC20117_16055.
* UDP-glucose <=> D-Glucose 1-phosphate. UTP + D-Glucose 1-phosphate <=> Diphosphate + UDP-glucose (R00289, EC 2.7.7.9). Catalysed by UTP--glucose-1-phosphate uridylyltransferase: AC20117_00920.
* D-Fructose <=> D-Fructose 6-phosphate. ATP + D-Fructose <=> ADP + D-Fructose 6-phosphate (R00760, EC 2.7.1.4). Catalysed by fructokinase: AC20117_07580.
* Sucrose <=> D-Fructose. Sucrose + H2O <=> D-Fructose + D-Glucose (R00801, EC 3.2.1.20). Catalysed by alpha-glucosidase: AC20117_18535.
* UDP-glucose <=> alpha,alpha'-Trehalose 6-phosphate. UDP-glucose + alpha-D-Glucose 6-phosphate <=> UDP + alpha,alpha'-Trehalose 6-phosphate (R02737, EC 2.4.1.15). Catalysed by trehalose 6-phosphate synthase: AC20117_10515.
* alpha,alpha'-Trehalose 6-phosphate <=> alpha,alpha-Trehalose. alpha,alpha'-Trehalose 6-phosphate + H2O <=> alpha,alpha-Trehalose + Orthophosphate (R02778, EC 3.1.3.12). Catalysed by trehalose 6-phosphate phosphatase: AC20117_10510.
* (S)-3-Methyl-2-oxopentanoic acid + Enzyme N6-(lipoyl)lysine <=> [Dihydrolipoyllysine-residue (2-methylpropanoyl)transferase] S-(2-methylbutanoyl)dihydrolipoyllysine + CO2 (R04225, EC 1.2.4.4). Catalysed by 2-oxoisovalerate dehydrogenase E1 component subunit alpha: AC20117_05330, AC20117_16490, AC20117_21390; 2-oxoisovalerate dehydrogenase E1 component subunit beta: AC20117_05325, AC20117_16495, AC20117_21395.
* Enzyme N6-(dihydrolipoyl)lysine + NAD+ <=> Enzyme N6-(lipoyl)lysine + NADH + H+ (R07618, EC 1.8.1.4). Catalysed by dihydrolipoyl dehydrogenase: AC20117_17485.

Other genes on the map:
* AC20117_13165: hydrolase [K12251; EC 3.5.1.53]

Modules complete in this genome:
* Valine/isoleucine biosynthesis, pyruvate => valine / 2-oxobutanoate => isoleucine (M00019)
* Cysteine biosynthesis, serine => cysteine (M00021)
* C10-C20 isoprenoid biosynthesis, bacteria (M00364)
* C10-C20 isoprenoid biosynthesis, archaea (M00365)
* Histidine biosynthesis, PRPP => histidine (M00026)
* Pantothenate biosynthesis, valine/L-aspartate => pantothenate (M00119)
* Threonine biosynthesis, aspartate => homoserine => threonine (M00018)
* C5 isoprenoid biosynthesis, non-mevalonate pathway (M00096)
* Leucine biosynthesis, 2-oxoisovalerate => 2-oxoisocaproate (M00432)
* dTDP-L-Rha biosynthesis, Glc-1P => dTDP-L-Rha (M00793)
* Deferoxamine biosynthesis, lysine => deferoxamine E/B (M01053)
